Path2Models BMID000000141428: Peptidoglycan biosynthesis
Organism: Bordetella pertussis (strain Tohama I / ATCC BAA-589 / NCTC 13251)
15 reactions and 18 genes.
The model assigns no subsystems; reactions are grouped by the KEGG pathway of their KEGG reaction, so a group may be only a fragment of its pathway. Arrows are two-way because the pipeline did not curate directions.

1. UDP-N-acetylmuramoyl-L-alanyl-D-glutamyl-meso-2,6-diaminoheptanedioate:D-alanyl-D-alanine ligase(ADP-forming) (MNXR5251_i), EC 6.3.2.10, 6.3.2.15
   H(+) + UDP-N-acetylmuramoyl-L-alanyl-D-glutamyl-6-carboxy-L-lysyl-D-alanyl-D-alanine + ADP + phosphate <=> UDP-N-acetylmuramoyl-L-alanyl-D-gamma-glutamyl-meso-2,6-diaminoheptanedioate(4-) + ATP + D-alanyl-D-alanine  (intracellular)
   Genes: BP3027 or MetaCyc_BP3027_MONOMER or MetaCyc_BP3022_MONOMER

2. D-alanine:D-alanine ligase (ADP-forming) (MNXR614_i), EC 6.3.2.4
   H(+) + D-alanyl-D-alanine + ADP + phosphate <=> 2 D-alanine zwitterion + ATP  (intracellular)
   Genes: BP3021 or MetaCyc_BP3021_MONOMER

3. UDP-N-acetylmuramoyl-L-alanyl-D-glutamyl-L-lysine:alanyl-D-alanine ligase (ADP-forming) (MNXR56012_i), EC 6.3.2.10
   H(+) + ADP + UDP-N-acetyl-alpha-D-muramoyl-L-alanyl-gamma-D-glutamyl-L-lysyl-D-alanyl-D-alanine + phosphate <=> ATP + D-alanyl-D-alanine + UDP-N-acetylmuramoyl-L-alanyl-D-gamma-glutamyl-L-lysine(3-)  (intracellular)
   Genes: BP3027

4. UDP-N-acetylmuramoyl-L-alanyl-D-glutamate:(L)-meso-2,6-diaminoheptanedioate gamma-ligase (ADP-forming) (MNXR5186_i), EC 6.3.2.13
   H(+) + UDP-N-acetylmuramoyl-L-alanyl-D-gamma-glutamyl-meso-2,6-diaminoheptanedioate(4-) + ADP + phosphate <=> ATP + meso-2,6-diaminopimelic acid dizwitterion + UDP-N-acetylmuramoyl-L-alanyl-D-glutamate(4-)  (intracellular)
   Genes: BP3027 or MetaCyc_BP3027_MONOMER

5. UDP-N-acetylmuramoyl-L-alanine:D-glutamate ligase(ADP-forming) (MNXR5205_i), EC 6.3.2.9
   H(+) + ADP + phosphate + UDP-N-acetylmuramoyl-L-alanyl-D-glutamate(4-) <=> UDP-N-acetylmuramoyl-L-alaninate(3-) + ATP + D-glutamate  (intracellular)
   Genes: BP3025 or MetaCyc_BP3025_MONOMER

6. UDP-N-acetylmuramate:L-alanine ligase (ADP-forming) (MNXR55986_i), EC 6.3.2.8
   H(+) + UDP-N-acetylmuramoyl-L-alaninate(3-) + ADP + phosphate <=> ATP + L-alanine zwitterion + UDP-N-acetyl-alpha-D-muramate  (intracellular)
   Genes: BP3022 or MetaCyc_BP3022_MONOMER

7. UDP-N-acetylmuramate:NADP+ oxidoreductase (MNXR56251_i), EC 1.1.1.158
   H(+) + NADH(2-) + UDP-N-acetyl-3-O-(1-carboxylatovinyl)-alpha-D-glucosamine <=> UDP-N-acetyl-alpha-D-muramate + NAD(+)  (intracellular)
   Genes: BP2510

8. UDP-N-acetylmuramate:NADP+ oxidoreductase (MNXR55988_i), EC 1.1.1.158
   H(+) + UDP-N-acetyl-3-O-(1-carboxylatovinyl)-alpha-D-glucosamine + NADPH <=> NADP(+) + UDP-N-acetyl-alpha-D-muramate  (intracellular)
   Genes: BP2510 or MetaCyc_BP2510_MONOMER

9. undecaprenyl-diphosphate phosphohydrolase (MNXR56541_i), EC 3.6.1.27
   H2O + Undecaprenyl diphosphate <=> H(+) + ditrans,octacis-undecaprenyl phosphate + phosphate  (intracellular)
   Genes: BP1904

10. UDPMurAc(oyl-L-Ala-D-gamma-Glu-L-Lys-D-Ala-D-Ala):undecaprenyl-phosphate phospho-N-acetylmuramoyl-pentapeptide-transferase (MNXR59903_i), EC 2.7.8.13
   undecaprenyldiphosphonato-N-acetylmuramoyl-L-alanyl-D-gamma-glutamyl-L-lysyl-D-alanyl-D-alanine + UMP(2-) <=> UDP-N-acetyl-alpha-D-muramoyl-L-alanyl-gamma-D-glutamyl-L-lysyl-D-alanyl-D-alanine + ditrans,octacis-undecaprenyl phosphate  (intracellular)
   Genes: BP3026

11. UDP-N-acetylmuramoyl-L-alanyl-gamma-D-glutamyl-meso-2,6-diaminopimeloyl-D-alanyl-D-alanine:undecaprenyl-phosphate phospho-N-acetylmuramoyl-pentapeptide-transferase (MNXR36199_i), EC 2.7.8.13
   UDP-N-acetylmuramoyl-L-alanyl-D-glutamyl-6-carboxy-L-lysyl-D-alanyl-D-alanine + ditrans,octacis-undecaprenyl phosphate <=> N-acetylmuramoyl-L-alanyl-D-glutamyl-meso-2,6-diaminopimelyl-D-alanyl-D-alanine-diphosphoundecaprenol + UMP(2-)  (intracellular)
   Genes: BP3026 or MetaCyc_BP3026_MONOMER

12. UDP-N-acetyl-D-glucosamine:undecaprenyl-diphospho-N-acetylmuramoyl-L-alanyl-gamma-D-glutamyl-meso-2,6-diaminopimeloyl-D-alanyl-D-alanine 4-beta-N-acetylglucosaminlytransferase (MNXR55985_i), EC 2.4.1.227
   H(+) + N-acetylmuramoyl-L-alanyl-D-glutamyl-meso-2,6-diaminopimelyl-D-alanyl-D-alanine-diphosphoundecaprenyl-N-acetylglucosamine + UDP <=> N-acetylmuramoyl-L-alanyl-D-glutamyl-meso-2,6-diaminopimelyl-D-alanyl-D-alanine-diphosphoundecaprenol + UDP-N-acetyl-alpha-D-glucosamine(2-)  (intracellular)
   Genes: BP3023 or MetaCyc_BP3023_MONOMER

13. Phosphoenolpyruvate:UDP-N-acetyl-D-glucosamine 1-carboxyvinyl-transferase (MNXR55980_i), EC 2.5.1.7
   UDP-N-acetyl-alpha-D-glucosamine(2-) + phosphoenolpyruvate <=> UDP-N-acetyl-3-O-(1-carboxylatovinyl)-alpha-D-glucosamine + phosphate  (intracellular)
   Genes: BP3766 or MetaCyc_BP3766_MONOMER

14. UDP-N-acetyl-D-glucosamine:N-acetyl-alpha-D-muramyl(oyl-L-Ala-gamma-D-Glu-L-Lys-D-Ala-D-Ala)-diphosphoundecaprenol 4-beta-N-acetylglucosaminlytransferase (MNXR55984_i), EC 2.4.1.227
   H(+) + undecaprenyldiphosphonato-N-acetyl-(N-acetylglucosaminyl)muramoyl-L-alanyl-gamma-D-glutamyl-L-lysyl-D-alanyl-D-alanine + UDP <=> undecaprenyldiphosphonato-N-acetylmuramoyl-L-alanyl-D-gamma-glutamyl-L-lysyl-D-alanyl-D-alanine + UDP-N-acetyl-alpha-D-glucosamine(2-)  (intracellular)
   Genes: BP3023

15. ATP:undecaprenol phosphotransferase (MNXR33795_i), EC 2.7.1.66
   H(+) + ADP + ditrans,octacis-undecaprenyl phosphate <=> ATP + di-trans,poly-cis-undecaprenol  (intracellular)
   Genes: MetaCyc_BP1904_MONOMER